243276.9 (emmamglass/PATHGENN): Thiamine metabolism
Organism: Treponema pallidum subsp. pallidum str. Nichols
6 reactions and 3 genes.
The model file names no subsystems; reactions are grouped by the subsystem or pathway that their identifiers have in BiGG, VMH, KEGG or MetaCyc, so a group may be only a fragment of its pathway.
Gene identifiers with a prefix, such as tpa:TP_0824, appear to be sequence matches in KEGG and can belong to other species.

1. 1-Deoxy-D-Xylulose-5-Phosphate Synthase (rxn27845_c), EC 2.2.1.7
   Pyruvate + H+ + Glyceraldehyde3-phosphate -> CO2 + 1-deoxy-D-xylulose5-phosphate  (cytosol)
   Genes: tpa:TP_0824

2. ATP:4-amino-2-methyl-5-phosphomethylpyrimidine phosphotransferase (rxn03108_c), EC 2.7.4.7
   ATP + 4-Amino-5-phosphomethyl-2-methylpyrimidine -> ADP + 4-Amino-2-methyl-5-diphosphomethylpyrimidine  (cytosol)

3. 2-Methyl-4-Amino-5-Hydroxymethylpyrimidine-Diphosphate:4-Methyl-5-(2-Phosphoethyl)-Thiazole 2-Methyl-4-Aminopyridine-5-Methenyltransferase (rxn02305_c), EC 2.5.1.3
   4-Methyl-5--2-phosphoethyl-thiazole + 4-Amino-2-methyl-5-diphosphomethylpyrimidine + H+ -> PPi + Thiamine phosphate  (cytosol)

4. Rxnqt-4191.D (rxn33098_c), EC 3.1.3.-, 3.1.3.100, 3.1.3.2
   Thiamine phosphate + H2O -> Thiamin + Phosphate + H+  (cytosol)
   Genes: psuu:Psuf_007680

5. Thiamine Pyrophosphokinase (rxn32226_c), EC 2.7.6.2
   ATP + Thiamin <-> AMP + TPP + H+  (cytosol)
   Genes: tpa:TP_0518

6. Thiamin Diphosphate Phosphohydrolase (rxn31790_c), EC 3.6.1.15
   TPP + H2O <-> Phosphate + H+ + Thiamine phosphate  (cytosol)
   Genes: psuu:Psuf_007680

Genes: psuu:Psuf_007680, tpa:TP_0518, tpa:TP_0824